One carbon pool by folate in Leptospira borgpetersenii serovar Hardjo-bovis str. L550
Subsystem of 355276.3 (emmamglass/PATHGENN), a genome-scale metabolic model of Leptospira borgpetersenii serovar Hardjo-bovis str. L550. It holds 8 reactions and 10 genes.
The model file names no subsystems; reactions are grouped by the subsystem or pathway that their identifiers have in BiGG, VMH, KEGG or MetaCyc, so a group may be only a fragment of its pathway.
The model names genes by KEGG entries, such as lbj:LBJ_1651. These are probably homologs, not this organism's own genes.

1. Methenyltetrahydrofolate Cyclohydrolase, EC 3.5.4.9
   H+ + 10-Formyltetrahydrofolate <-> 5-10-Methenyltetrahydrofolate + H2O  (cytosol)
   Genes: lbj:LBJ_1651

2. Methylenetetrahydrofolate Dehydrogenase (Nadp+), EC 1.5.1.5
   NADPH + 5-10-Methenyltetrahydrofolate <-> NADP + 5-10-Methylenetetrahydrofolate  (cytosol)
   Genes: lbj:LBJ_1651

3. 5-Methyltetrahydrofolate:Nad+ Oxidoreductase, EC 1.5.1.20
   NADH + H+ + 5-10-Methylenetetrahydrofolate <-> 5-Methyltetrahydrofolate + NAD  (cytosol)
   Genes: bbar:RHAL1_02630 or lbj:LBJ_4004

4. 5,10-methylenetetrahydrofolate reductase (FADH)-(NADP), EC 1.5.1.20
   NADPH + H+ + 5-10-Methylenetetrahydrofolate <-> NADP + 5-Methyltetrahydrofolate  (cytosol)
   Genes: bbar:RHAL1_02630 or lbj:LBJ_4004

5. N2-Formyl-N1-(5-phospho-D-ribosyl)glycinamide formyltransferase, EC 2.1.2.2
   N-Formyl-GAR + 2 H+ + Tetrahydrofolate <-> GAR + H2O + 5-10-Methenyltetrahydrofolate  (cytosol)
   Genes: lbj:LBJ_1330 or lbj:LBJ_2952

6. 10-Formyltetrahydrofolate:L-methionyl-tRNA N-formyltransferase, EC 2.1.2.9
   L-Methionyl-tRNA + 10-Formyltetrahydrofolate <-> N-Formylmethionyl-tRNA + H+ + Tetrahydrofolate  (cytosol)
   Genes: lbj:LBJ_1439 or plu:plu4830 or thef:E1B22_08265

7. 5-Formyltetrahydrofolate Cyclo-Ligase, EC 6.3.3.2
   5-Formyltetrahydrofolate + ATP -> ADP + Phosphate + 5-10-Methenyltetrahydrofolate  (cytosol)
   Genes: lbj:LBJ_0925

8. RXN-6321, EC 2.1.2.10
   H+ + 5-Formyltetrahydrofolate -> H2O + 5-10-Methenyltetrahydrofolate  (cytosol)
   Genes: lbl:LBL_0340